One subsystem of AGORA2 Salmonella enterica subsp enterica serovar 4512i str CVM23701, a genome-scale metabolic model of Salmonella enterica subsp enterica serovar 4512i str CVM23701, version 2.01: 4 reactions and 2 genes.

- Coniferaldehyde + H2O + NADP+ <=> Ferulate + 2 H+ + NADPH in the cytosol. Coniferyl aldehyde:NADP oxidoreductase, encoded by SE451236_RS14940 or WP_000173208.1.
- Coniferaldehyde + H2O + NAD+ <=> Ferulate + 2 H+ + NADH in the cytosol. Coniferyl aldehyde:NAD oxidoreductase, encoded by SE451236_RS14940 or WP_000173208.1.
- H2O + NADP+ + Sinapaldehyde <=> 2 H+ + NADPH + Sinapate in the cytosol. sinapoyl aldehyde:NADP oxidoreductase, encoded by SE451236_RS14940 or WP_000173208.1.
- H2O + NAD+ + Sinapaldehyde <=> 2 H+ + NADH + Sinapate in the cytosol. sinapoyl aldehyde:NAD oxidoreductase, encoded by WP_000173208.1 or SE451236_RS14940.

Genes: SE451236_RS14940, WP_000173208.1

Subsystem: Phenylpropanoid biosynthesis